KBase model GCF_000355675.1: Citrate cycle (TCA cycle)
Organism: Thalassolituus oleivorans MIL-1
10 reactions and 10 genes.
The model file names no subsystems; reactions are grouped by the subsystem or pathway that their identifiers have in BiGG, VMH, KEGG or MetaCyc, so a group may be only a fragment of its pathway.

1. Succinate:CoA ligase (ADP-forming), EC 6.2.1.5
   ATP + CoA + Succinate <=> ADP + Phosphate + Succinyl-CoA  (cytosol)
   Genes: sucD and sucC
   KEGG R00405

2. succinyl-CoA:enzyme N6-(dihydrolipoyl)lysine S-succinyltransferase, EC 2.3.1.61
   Succinyl-CoA + Dihydrolipoamide <=> CoA + S-Succinyldihydrolipoamide  (cytosol)
   Genes: odhB
   KEGG R02570

3. 3-Carboxy-1-hydroxypropyl-ThPP:lipoamde, EC 1.2.4.2
   Lipoamide + 3-Carboxy-1-hydroxypropyl-ThPP <=> TPP + S-Succinyldihydrolipoamide  (cytosol)
   Genes: TOL_RS07205
   KEGG R03316

4. 2-Oxoglutarate:Thiamin diphosphate 2-oxidoreductase(decarboxylating, EC 1.2.4.2
   2-Oxoglutarate + TPP + H+ => CO2 + 3-Carboxy-1-hydroxypropyl-ThPP  (cytosol)
   Genes: TOL_RS07205
   KEGG R00621

5. (S)-malate hydro-lyase (fumarate-forming), EC 4.2.1.2
   L-Malate <=> H2O + Fumarate  (cytosol)
   Genes: TOL_RS03000 or TOL_RS15215
   KEGG R01082

6. Isocitrate:NADP+ oxidoreductase (decarboxylating), EC 1.1.1.42
   NADP + Isocitrate <=> NADPH + H+ + Oxalosuccinate  (cytosol)
   Genes: TOL_RS08670
   KEGG R01899

7. oxalosuccinate carboxy-lyase (2-oxoglutarate-forming), EC 1.1.1.42, 4.1.1.-
   H+ + Oxalosuccinate => CO2 + 2-Oxoglutarate  (cytosol)
   Genes: TOL_RS08670
   KEGG R00268

8. isocitrate hydro-lyase (cis-aconitate-forming), EC 4.2.1.3
   Isocitrate <=> H2O + cis-Aconitate  (cytosol)
   Genes: TOL_RS09435 or (acnA and acnA)
   KEGG R01900

9. citrate hydro-lyase (cis-aconitate-forming), EC 4.2.1.3, 4.2.1.4
   Citrate <=> H2O + cis-Aconitate  (cytosol)
   Genes: TOL_RS09435 or (acnA and acnA)
   KEGG R01325

10. acetyl-CoA:oxaloacetate C-acetyltransferase (thioester-hydrolysing), EC 2.3.3.1, 2.3.3.16, 2.3.3.3
   H2O + Acetyl-CoA + Oxaloacetate => CoA + H+ + Citrate  (cytosol)
   Genes: gltA
   KEGG R00351